Glyoxylate Metabolism in an organism or community that the file does not name
Subsystem of SRR9206245.asm1 (Gibbons-Lab/2021_microbiome_course_data), a genome-scale metabolic model of an organism or community that the file does not name. It holds 5 reactions and 3 genes.
The model file names no subsystems; reactions are grouped by the subsystem or pathway that their identifiers have in BiGG, VMH, KEGG or MetaCyc, so a group may be only a fragment of its pathway.

reaction | equation | compartment | EC | gene rule | PMID
Dehydroglycine Hydratase | Dehydroglycine + H2O + H+ → Glyoxylate + Ammonium | cytosol | - | none (spontaneous) | -
Glyoxalate carboligase | 2 Glyoxylate + H+ → 2-Hydroxy-3-oxopropanoate + CO2 | cytosol | 4.1.1.47 | k141_104_61 | -
Glycolate dehydrogenase (NAD) | Glyoxylate + H+ + NADH → Glycolate + NAD+ | cytosol | 1.1.1.26, 1.1.1.29, 1.1.1.79 | k141_88_333 | -
Glycolate dehydrogenase (NADP) | Glyoxylate + H+ + NADPH → Glycolate + NADP+ | cytosol | 1.1.1.79 | k141_88_333 | -
Glycerate kinase | ATP + (R)-Glycerate → 3-Phospho-D-glycerate + ADP + H+ | cytosol | 2.7.1.31 | k141_3_314 | -

Genes: k141_104_61, k141_3_314, k141_88_333